One subsystem of Helicobacter_pylori (ecoevolab/modelajemetabolico2026), a genome-scale metabolic model of Helicobacter pylori: 4 reactions and 3 genes.
The model file names no subsystems; reactions are grouped by the subsystem or pathway that their identifiers have in BiGG, VMH, KEGG or MetaCyc, so a group may be only a fragment of its pathway.

1. Acetate kinase, EC 2.7.2.1, 2.7.2.15
   Acetate + ATP <-> Acetyl phosphate + ADP  (cytosol)
   Genes: OW489_RS05020
   Rhea 11352, 11353; KEGG R00315; MetaNetX MNXR95269

2. Phosphotransacetylase, EC 2.3.1.8
   Acetyl-CoA + Phosphate <-> Acetyl phosphate + Coenzyme A  (cytosol)
   Genes: pta
   Rhea 19521, 19522; KEGG R00230; MetaNetX MNXR103319

3. Acetyl-CoA synthetase, EC 6.2.1.1
   Acetate + ATP + Coenzyme A -> Acetyl-CoA + AMP + Diphosphate  (cytosol)
   Genes: acs
   Rhea 23176, 23177; KEGG R00235; MetaNetX MNXR95413

4. Pyruvate decarboxylase, EC 4.1.1.1
   H+ + Pyruvate -> Acetaldehyde + CO2  (cytosol)
   Rhea 45484, 45485; KEGG R00224; MetaNetX MNXR103379

Subsystem: Pyruvate metabolism